# Biosynthesis of secondary metabolites - Rhizobium esperanzae (part 3 of 3)
KEGG pathway rez01110
Organism: Rhizobium esperanzae (Prokaryotes > Bacteria > Alphaproteobacteria > Rhizobium)
Genes are placed on KEGG's reference pathway by orthology. The organism may not use every step.

Further reactions:
  sn-Glycerol 3-phosphate <=> Glycerone phosphate. sn-Glycerol 3-phosphate + NAD+ <=> Glycerone phosphate + NADH + H+ (R00842, EC 1.1.1.94). Catalysed by glycerol-3-phosphate dehydrogenase (NAD(P)+): gpsA (AMJ99_CH04181).
  sn-Glycerol 3-phosphate <=> Glycerone phosphate. sn-Glycerol 3-phosphate + NADP+ <=> Glycerone phosphate + NADPH + H+ (R00844, EC 1.1.1.94). Catalysed by glycerol-3-phosphate dehydrogenase (NAD(P)+): gpsA.
  sn-Glycerol 3-phosphate <=> Glycerone phosphate. sn-Glycerol 3-phosphate + FAD <=> Glycerone phosphate + FADH2 (R00848, EC 1.1.5.3). Catalysed by glycerol-3-phosphate dehydrogenase: glpD (AMJ99_PD00132).
  sn-Glycerol 3-phosphate <=> 1-Acyl-sn-glycerol 3-phosphate. Acyl phosphate + sn-Glycerol 3-phosphate <=> 1-Acyl-sn-glycerol 3-phosphate + Orthophosphate (R12241, EC 2.3.1.275). Catalysed by acyl phosphate:glycerol-3-phosphate acyltransferase: plsY-1 (AMJ99_CH00975), plsY-2 (AMJ99_CH01749).
  D-Ribulose 5-phosphate <=> D-Xylulose 5-phosphate (R01529, EC 5.1.3.1). Catalysed by ribulose-phosphate 3-epimerase: rpe (AMJ99_CH02402).
  2-Polyprenyl-6-methoxyphenol <=> 2-Polyprenyl-6-methoxy-1,4-benzoquinone. 2-Polyprenyl-6-methoxyphenol + Oxygen <=> 2-Polyprenyl-6-methoxy-1,4-benzoquinone + H2O (R08773, EC 1.14.13.-). Catalysed by 2-octaprenyl-6-methoxyphenol hydroxylase: AMJ99_CH02126, AMJ99_CH04252.
  2-Polyprenyl-6-methoxy-1,4-benzoquinone <=> 2-Polyprenyl-3-methyl-6-methoxy-1,4-benzoquinone. 2-Polyprenyl-6-methoxy-1,4-benzoquinone + S-Adenosyl-L-methionine <=> 2-Polyprenyl-3-methyl-6-methoxy-1,4-benzoquinone + S-Adenosyl-L-homocysteine (R08774). Catalysed by demethylmenaquinone methyltransferase / 2-methoxy-6-polyprenyl-1,4-benzoquinol methylase: ubiE.
  D-Fructose 1,6-bisphosphate <=> Glycerone phosphate + D-Glyceraldehyde 3-phosphate (R01068, EC 4.1.2.13). Catalysed by fructose-bisphosphate aldolase, class I: AMJ99_CH03774.
  D-Glyceraldehyde 3-phosphate <=> Glycerone phosphate (R01015, EC 5.3.1.1). Catalysed by triosephosphate isomerase (TIM): tpiA-1 (AMJ99_CH02316).
  D-Glyceraldehyde 3-phosphate <=> 3-Phospho-D-glyceroyl phosphate. D-Glyceraldehyde 3-phosphate + Orthophosphate + NAD+ <=> 3-Phospho-D-glyceroyl phosphate + NADH + H+ (R01061, EC 1.2.1.12). Catalysed by glyceraldehyde 3-phosphate dehydrogenase (phosphorylating): gap (AMJ99_CH03769).
  D-Glyceraldehyde 3-phosphate + D-Fructose 6-phosphate <=> D-Erythrose 4-phosphate + D-Xylulose 5-phosphate. D-Fructose 6-phosphate + D-Glyceraldehyde 3-phosphate <=> D-Erythrose 4-phosphate + D-Xylulose 5-phosphate (R01067, EC 2.2.1.1). Catalysed by transketolase: AMJ99_CH02530, AMJ99_CH02531, cbbT (AMJ99_CH03768).
  D-Glyceraldehyde 3-phosphate + Sedoheptulose 7-phosphate <=> D-Xylulose 5-phosphate + D-Ribose 5-phosphate. Sedoheptulose 7-phosphate + D-Glyceraldehyde 3-phosphate <=> D-Ribose 5-phosphate + D-Xylulose 5-phosphate (R01641, EC 2.2.1.1). Catalysed by transketolase: AMJ99_CH02530, AMJ99_CH02531, cbbT.
  D-Ribose 5-phosphate <=> 5-Phospho-alpha-D-ribose 1-diphosphate. ATP + D-Ribose 5-phosphate <=> AMP + 5-Phospho-alpha-D-ribose 1-diphosphate (R01049, EC 2.7.6.1). Catalysed by ribose-phosphate pyrophosphokinase: prs (AMJ99_CH03231).
  D-Ribose 5-phosphate <=> D-Ribulose 5-phosphate (R01056, EC 5.3.1.6). Catalysed by ribose 5-phosphate isomerase A: rpiA (AMJ99_CH02511).
  D-Glyceraldehyde 3-phosphate + Sedoheptulose 7-phosphate <=> D-Erythrose 4-phosphate + D-Fructose 6-phosphate. Sedoheptulose 7-phosphate + D-Glyceraldehyde 3-phosphate <=> D-Erythrose 4-phosphate + D-Fructose 6-phosphate (R08575, EC 2.2.1.2). Catalysed by transaldolase: tal (AMJ99_CH03956).
  D-Fructose 6-phosphate <=> D-Fructose 1,6-bisphosphate. Diphosphate + D-Fructose 6-phosphate <=> Orthophosphate + D-Fructose 1,6-bisphosphate (R00764, EC 2.7.1.90). Catalysed by diphosphate-dependent phosphofructokinase: AMJ99_CH03028.
  D-Mannose 1-phosphate <=> NDP-D-mannose (R11429). Catalysed by NDP-mannose synthase: AMJ99_CH00791.
  2-Oxoadipate <=> Glutaryl-CoA. 2-Oxoadipate + CoA + NAD+ <=> Glutaryl-CoA + CO2 + NADH + H+ (R01933, EC 1.2.1.-). Catalysed by dihydrolipoyl dehydrogenase: lpdA, AMJ99_CH04160, lpdV; 2-oxoglutarate dehydrogenase E2 component (dihydrolipoamide succinyltransferase): sucB.
  Glutaryl-CoA <=> Crotonoyl-CoA. Glutaryl-CoA + Electron-transferring flavoprotein <=> Crotonoyl-CoA + Reduced electron-transferring flavoprotein + CO2 (R02488, EC 1.3.8.6). Catalysed by glutaryl-CoA dehydrogenase: gcdH (AMJ99_PC00284).
  Indole <=> L-Tryptophan. L-Serine + Indole <=> L-Tryptophan + H2O (R00674, EC 4.2.1.20). Catalysed by tryptophan synthase alpha chain: trpA; tryptophan synthase beta chain: trpB.
  Shikimate <=> 3-Dehydroshikimate. Shikimate + PQQ <=> 3-Dehydroshikimate + PQQH2 (R02415, EC 1.1.5.8). Catalysed by quinate dehydrogenase (quinone): AMJ99_CH03639.
  L-Arginine <=> Urea + L-Ornithine. L-Arginine + H2O <=> L-Ornithine + Urea (R00551, EC 3.5.3.1). Catalysed by arginase: arcB (AMJ99_CH04128).
  Agmatine <=> Putrescine. Agmatine + H2O <=> Putrescine + Urea (R01157, EC 3.5.3.11). Catalysed by agmatinase: speB-1 (AMJ99_CH01677).
  Propanoyl-CoA <=> (S)-Methylmalonyl-CoA. ATP + Propanoyl-CoA + HCO3- <=> ADP + Orthophosphate + (S)-Methylmalonyl-CoA (R01859, EC 6.4.1.3). Catalysed by propionyl-CoA carboxylase alpha subunit: pccA (AMJ99_CH02357); propionyl-CoA carboxylase beta subunit: pccB (AMJ99_CH02363).
  Prephenate <=> 3-(4-Hydroxyphenyl)pyruvate. Prephenate + NAD+ <=> 3-(4-Hydroxyphenyl)pyruvate + CO2 + NADH + H+ (R01728, EC 1.3.1.12). Catalysed by cyclohexadieny/prephenate dehydrogenase: tyrC.
  Isocitrate <=> Oxalosuccinate. Isocitrate + NADP+ <=> Oxalosuccinate + NADPH + H+ (R01899, EC 1.1.1.42). Catalysed by isocitrate dehydrogenase: icd (AMJ99_CH02452).
  Oxalosuccinate <=> 2-Oxoglutarate. Oxalosuccinate <=> 2-Oxoglutarate + CO2 (R00268, EC 1.1.1.42). Catalysed by isocitrate dehydrogenase: icd.
  (S)-Malate <=> Fumarate. (S)-Malate <=> Fumarate + H2O (R01082, EC 4.2.1.2). Catalysed by fumarate hydratase, class I: fumA (AMJ99_CH02516); fumarate hydratase, class II: fumC (AMJ99_CH02514).
  D-Glucose 1-phosphate <=> alpha-D-Glucose 6-phosphate (R00959, EC 5.4.2.2). Catalysed by phosphoglucomutase: pgm (AMJ99_CH03876).
  alpha-D-Glucose 6-phosphate <=> beta-D-Glucose 6-phosphate (R02739, EC 5.3.1.9). Catalysed by glucose-6-phosphate isomerase: pgi (AMJ99_CH00493).
  beta-D-Glucose 6-phosphate <=> D-Glucono-1,5-lactone 6-phosphate. beta-D-Glucose 6-phosphate + NADP+ <=> D-Glucono-1,5-lactone 6-phosphate + NADPH + H+ (R02736, EC 1.1.1.363, 1.1.1.49). Catalysed by glucose-6-phosphate 1-dehydrogenase: zwf-1 (AMJ99_CH00743), zwf-2 (AMJ99_CH01303).
  D-Glucono-1,5-lactone 6-phosphate <=> 6-Phospho-D-gluconate. D-Glucono-1,5-lactone 6-phosphate + H2O <=> 6-Phospho-D-gluconate (R02035, EC 3.1.1.31). Catalysed by 6-phosphogluconolactonase: pgl (AMJ99_CH00742).
  6-Phospho-D-gluconate <=> D-Ribulose 5-phosphate. 6-Phospho-D-gluconate + NADP+ <=> D-Ribulose 5-phosphate + CO2 + NADPH + H+ (R01528, EC 1.1.1.44). Catalysed by 6-phosphogluconate dehydrogenase: gnd (AMJ99_CH02606), AMJ99_CH03759.
  6-Phospho-D-gluconate <=> D-Ribulose 5-phosphate. 6-Phospho-D-gluconate + NAD+ <=> D-Ribulose 5-phosphate + CO2 + NADH + H+ (R10221, EC 1.1.1.343). Catalysed by 6-phosphogluconate dehydrogenase: gnd, AMJ99_CH03759.
  beta-D-Glucose 6-phosphate <=> D-Glucono-1,5-lactone 6-phosphate. beta-D-Glucose 6-phosphate + NAD+ <=> D-Glucono-1,5-lactone 6-phosphate + NADH + H+ (R10907, EC 1.1.1.363). Catalysed by glucose-6-phosphate 1-dehydrogenase: zwf-1, zwf-2.
  alpha-D-Glucose 6-phosphate <=> beta-D-Fructose 6-phosphate (R02740, EC 5.3.1.9). Catalysed by glucose-6-phosphate isomerase: pgi.
  alpha-D-Glucose 6-phosphate <=> D-Fructose 6-phosphate (R13199, EC 5.3.1.9). Catalysed by glucose-6-phosphate isomerase: pgi.
  D-Glucose 1-phosphate <=> D-Glucose 6-phosphate (R08639, EC 5.4.2.2). Catalysed by phosphoglucomutase: pgm.
  D-Glucose 6-phosphate <=> D-Glucose. ATP + D-Glucose <=> ADP + D-Glucose 6-phosphate (R00299, EC 2.7.1.2). Catalysed by glucokinase: glk (AMJ99_CH00178).
  D-Glucono-1,5-lactone <=> D-Gluconic acid. D-Glucono-1,5-lactone + H2O <=> D-Gluconic acid (R01519, EC 3.1.1.17). Catalysed by gluconolactonase: AMJ99_CH03991, AMJ99_PA00197, AMJ99_PD00562.
  D-Gluconic acid <=> 6-Phospho-D-gluconate. ATP + D-Gluconic acid <=> ADP + 6-Phospho-D-gluconate (R01737, EC 2.7.1.12). Catalysed by gluconokinase: idnK-1 (AMJ99_CH00777), idnK-2 (AMJ99_PA00202).
  D-Glucose <=> D-Glucono-1,5-lactone. D-Glucose + Ubiquinone <=> D-Glucono-1,5-lactone + Ubiquinol (R06620, EC 1.1.5.2). Catalysed by quinoprotein glucose dehydrogenase: gcd (AMJ99_CH01340).
  D-Glucose 6-phosphate <=> D-Fructose 6-phosphate (R00771, EC 5.3.1.9). Catalysed by glucose-6-phosphate isomerase: pgi.
  D-Glucose 6-phosphate <=> 1D-myo-Inositol 3-phosphate (R07324, EC 5.5.1.4). Catalysed by myo-inositol-1-phosphate synthase: AMJ99_CH02900.
  1D-myo-Inositol 3-phosphate <=> myo-Inositol. 1D-myo-Inositol 3-phosphate + H2O <=> myo-Inositol + Orthophosphate (R01187, EC 3.1.3.25). Catalysed by myo-inositol-1(or 4)-monophosphatase: AMJ99_CH00861, AMJ99_CH02254, suhB-1 (AMJ99_CH03790), suhB-2 (AMJ99_PD00219), AMJ99_PD00228.
  myo-Inositol <=> 2,4,6/3,5-Pentahydroxycyclohexanone. myo-Inositol + NAD+ <=> 2,4,6/3,5-Pentahydroxycyclohexanone + NADH + H+ (R01183, EC 1.1.1.18). Catalysed by myo-inositol 2-dehydrogenase / D-chiro-inositol 1-dehydrogenase: idhA (AMJ99_CH03377), iolG (AMJ99_PA00240).
  Starch <=> D-Glucose 1-phosphate. Starch + Orthophosphate <=> Amylose + D-Glucose 1-phosphate (R02111, EC 2.4.1.1). Catalysed by glycogen phosphorylase: glgP (AMJ99_CH03872); 4-alpha-glucanotransferase: AMJ99_PD00355.
  Starch <=> Maltose + Dextrin. Starch <=> Dextrin + Maltose (R02112, EC 3.2.1.1). Catalysed by maltose alpha-D-glucosyltransferase / alpha-amylase: treS (AMJ99_CH02392), AMJ99_PD00368.
  Maltodextrin <=> Maltose. Maltodextrin + H2O <=> Maltose (R11262, EC 3.2.1.1). Catalysed by maltose alpha-D-glucosyltransferase / alpha-amylase: treS, AMJ99_PD00368.
  L-Homoserine <=> O-Succinyl-L-homoserine. Succinyl-CoA + L-Homoserine <=> CoA + O-Succinyl-L-homoserine (R01777, EC 2.3.1.46). Catalysed by homoserine O-succinyltransferase/O-acetyltransferase: metA (AMJ99_CH04311).
  Succinate <=> Succinyl-CoA. ATP + Succinate + CoA <=> ADP + Orthophosphate + Succinyl-CoA (R00405, EC 6.2.1.5). Catalysed by succinyl-CoA synthetase alpha subunit: sucD (AMJ99_CH04168); succinyl-CoA synthetase beta subunit: sucC (AMJ99_CH04169).
  Succinate <=> Fumarate. Quinone + Succinate <=> Hydroquinone + Fumarate (R02164, EC 1.3.5.1). Catalysed by succinate dehydrogenase flavoprotein subunit: sdhA (AMJ99_CH04174); succinate dehydrogenase iron-sulfur subunit: sdhB (AMJ99_CH04173); succinate dehydrogenase cytochrome b subunit: sdhC (AMJ99_CH04176); succinate dehydrogenase membrane anchor subunit: sdhD (AMJ99_CH04175).
  L-Threonine <=> Glycine. L-Threonine <=> Glycine + Acetaldehyde (R00751, EC 4.1.2.48). Catalysed by threonine aldolase: ltaE (AMJ99_CH03844).
  L-Threonine <=> 2-Oxobutanoate. L-Threonine <=> 2-Oxobutanoate + Ammonia (R00996, EC 4.3.1.19). Catalysed by threonine dehydratase: ilvA, AMJ99_CH03814, eutB, tdcB; L-serine/L-threonine ammonia-lyase: AMJ99_CH04375.
  Penicillin <=> Penicilloic acid. Penicillin + H2O <=> Penicilloic acid (R06363, EC 3.5.2.6). Catalysed by beta-lactamase class A: blaP (AMJ99_CH01337).
  Fe-coproporphyrin III <=> Coproporphyrin III. Fe-coproporphyrin III + 2 H+ <=> Coproporphyrin III + Fe2+ (R11329, EC 4.99.1.9). Catalysed by protoporphyrin/coproporphyrin ferrochelatase: hemH.
  Aminofructose 6-phosphate <=> Iminoerythrose 4-phosphate. Aminofructose 6-phosphate + D-Ribose 5-phosphate <=> Iminoerythrose 4-phosphate + Sedoheptulose 7-phosphate (R06590, EC 2.2.1.1). Catalysed by transketolase: AMJ99_CH02530, AMJ99_CH02531, cbbT.
  AMP <=> ADP. ATP + AMP <=> 2 ADP (R00127, EC 2.7.4.3). Catalysed by adenylate kinase: adk (AMJ99_CH01812).
  IMP <=> 1-(5'-Phosphoribosyl)-5-formamido-4-imidazolecarboxamide. IMP + H2O <=> 1-(5'-Phosphoribosyl)-5-formamido-4-imidazolecarboxamide (R01127, EC 3.5.4.10). Catalysed by phosphoribosylaminoimidazolecarboxamide formyltransferase / IMP cyclohydrolase: purH (AMJ99_CH04391).
  IMP <=> Xanthosine 5'-phosphate. IMP + NAD+ + H2O <=> Xanthosine 5'-phosphate + NADH + H+ (R01130, EC 1.1.1.205). Catalysed by IMP dehydrogenase: guaB (AMJ99_CH00815).
  Xanthosine 5'-phosphate <=> Xanthine. Xanthosine 5'-phosphate + Diphosphate <=> Xanthine + 5-Phospho-alpha-D-ribose 1-diphosphate (R02142, EC 2.4.2.22, 2.4.2.8). Catalysed by hypoxanthine phosphoribosyltransferase: hpt (AMJ99_CH04075); xanthine phosphoribosyltransferase: gpt (AMJ99_CH01882).
  Xanthosine 5'-phosphate <=> Xanthosine. Xanthosine 5'-phosphate + H2O <=> Xanthosine + Orthophosphate (R02719, EC 3.1.3.5). Catalysed by 5'/3'-nucleotidase: surE (AMJ99_CH01950); 5'-nucleotidase / UDP-sugar diphosphatase: AMJ99_CH03832.
  Xanthosine <=> Xanthine. Xanthosine + Orthophosphate <=> Xanthine + alpha-D-Ribose 1-phosphate (R02297, EC 2.4.2.1). Catalysed by purine-nucleoside phosphorylase: deoD (AMJ99_CH00197).
  Sulfate <=> Adenylyl sulfate. ATP + Sulfate <=> Diphosphate + Adenylyl sulfate (R00529, EC 2.7.7.4). Catalysed by sulfate adenylyltransferase subunit 1: cysN (AMJ99_CH01246); sulfate adenylyltransferase subunit 2: cysD (AMJ99_CH01247).
  N-Acetylornithine <=> L-Ornithine. N-Acetylornithine + H2O <=> Acetate + L-Ornithine (R00669, EC 3.5.1.16). Catalysed by acetylornithine deacetylase: argE (AMJ99_PD00434).
  Ethanol <=> Acetaldehyde. Ethanol + NADP+ <=> Acetaldehyde + NADPH + H+ (R00746, EC 1.1.1.2). Catalysed by alcohol dehydrogenase (NADP+): adhC (AMJ99_CH02919).
  Ethanol <=> Acetaldehyde. Ethanol + NAD+ <=> Acetaldehyde + NADH + H+ (R00754, EC 1.1.1.1). Catalysed by S-(hydroxymethyl)glutathione dehydrogenase / alcohol dehydrogenase: adhI-1 (AMJ99_CH02358), adhI-2 (AMJ99_PD00479); alcohol dehydrogenase, propanol-preferring: adhA-1 (AMJ99_CH00631), AMJ99_PB00040.
  5-Phosphoribosylamine <=> 5-Phospho-alpha-D-ribose 1-diphosphate. 5-Phosphoribosylamine + Diphosphate + L-Glutamate <=> L-Glutamine + 5-Phospho-alpha-D-ribose 1-diphosphate + H2O (R01072, EC 2.4.2.14). Catalysed by amidophosphoribosyltransferase: purF (AMJ99_CH01555).
  L-Leucine <=> 4-Methyl-2-oxopentanoate. L-Leucine + 2-Oxoglutarate <=> 4-Methyl-2-oxopentanoate + L-Glutamate (R01090, EC 2.6.1.42). Catalysed by branched-chain amino acid aminotransferase: AMJ99_CH01309, ilvE.
  Butanoyl-CoA <=> Crotonoyl-CoA. Butanoyl-CoA + FAD <=> FADH2 + Crotonoyl-CoA (R01175, EC 1.3.8.1, 1.3.8.7). Catalysed by butyryl-CoA dehydrogenase: AMJ99_PA00087; acyl-CoA dehydrogenase: AMJ99_CH04322, AMJ99_PA00184.
  alpha-D-Glucose <=> beta-D-Glucose (R01602, EC 5.1.3.3). Catalysed by aldose 1-epimerase: AMJ99_CH03979, galM (AMJ99_CH04312), AMJ99_PD00586.
  beta-D-Glucose <=> beta-D-Glucose 6-phosphate. ATP + beta-D-Glucose <=> ADP + beta-D-Glucose 6-phosphate (R01600, EC 2.7.1.2). Catalysed by glucokinase: glk.
  Apo-[acyl-carrier protein] <=> Acyl-carrier protein. CoA + Apo-[acyl-carrier protein] <=> Adenosine 3',5'-bisphosphate + Acyl-carrier protein (R01625, EC 2.7.8.7). Catalysed by holo-[acyl-carrier protein] synthase: acpS (AMJ99_CH01508).
  alpha-D-Glucose <=> alpha-D-Glucose 6-phosphate. ATP + alpha-D-Glucose <=> ADP + alpha-D-Glucose 6-phosphate (R01786, EC 2.7.1.2). Catalysed by glucokinase: glk.
  (S)-3-Hydroxybutanoyl-CoA <=> Acetoacetyl-CoA. (S)-3-Hydroxybutanoyl-CoA + NAD+ <=> Acetoacetyl-CoA + NADH + H+ (R01975, EC 1.1.1.35). Catalysed by 3-hydroxyacyl-CoA dehydrogenase / enoyl-CoA hydratase / 3-hydroxybutyryl-CoA epimerase: fadJ (AMJ99_CH00573).
  N-Acetylornithine <=> N-Acetyl-L-glutamate 5-semialdehyde. N-Acetylornithine + 2-Oxoglutarate <=> N-Acetyl-L-glutamate 5-semialdehyde + L-Glutamate (R02283, EC 2.6.1.11). Catalysed by acetylornithine/N-succinyldiaminopimelate aminotransferase: argD (AMJ99_CH00529).
  Prunasin <=> Mandelonitrile. Prunasin + H2O <=> Mandelonitrile + D-Glucose (R02558, EC 3.2.1.21). Catalysed by beta-glucosidase: bglS-1, bglS-2; beta-glucosidase: AMJ99_CH03924.
  (R,R)-Butane-2,3-diol <=> (R)-Acetoin. (R,R)-Butane-2,3-diol + NAD+ <=> (R)-Acetoin + NADH + H+ (R02946, EC 1.1.1.4). Catalysed by meso-butanediol dehydrogenase / (S,S)-butanediol dehydrogenase / diacetyl reductase: AMJ99_CH02536.
  Prunasin <=> Amygdalin. Prunasin + D-Glucose <=> Amygdalin + H2O (R02985, EC 3.2.1.21). Catalysed by beta-glucosidase: bglS-1, bglS-2; beta-glucosidase: AMJ99_CH03924.
  (S)-3-Hydroxybutanoyl-CoA <=> Crotonoyl-CoA. (S)-3-Hydroxybutanoyl-CoA <=> Crotonoyl-CoA + H2O (R03026, EC 4.2.1.150, 4.2.1.17). Catalysed by enoyl-CoA hydratase: fadB (AMJ99_CH00369); short-chain-enoyl-CoA hydratase: AMJ99_CH01838; 3-hydroxyacyl-CoA dehydrogenase / enoyl-CoA hydratase / 3-hydroxybutyryl-CoA epimerase: fadJ.
  (S)-2-Methylbutanoyl-CoA <=> 2-Methylbut-2-enoyl-CoA. (S)-2-Methylbutanoyl-CoA + Acceptor <=> 2-Methylbut-2-enoyl-CoA + Reduced acceptor (R03172, EC 1.3.8.1, 1.3.8.7). Catalysed by butyryl-CoA dehydrogenase: AMJ99_PA00087; acyl-CoA dehydrogenase: AMJ99_CH04322, AMJ99_PA00184.
  Links (S)-2-Methylbutanoyl-CoA and CoA. (S)-2-Methylbutanoyl-CoA + Enzyme N6-(dihydrolipoyl)lysine <=> CoA + [Dihydrolipoyllysine-residue (2-methylpropanoyl)transferase] S-(2-methylbutanoyl)dihydrolipoyllysine (R03174, EC 2.3.1.168). Catalysed by 2-oxoisovalerate dehydrogenase E2 component (dihydrolipoyl transacylase): bkdB (AMJ99_PA00090).
  (S,S)-Butane-2,3-diol <=> (S)-Acetoin. (S,S)-Butane-2,3-diol + NAD+ <=> (S)-Acetoin + NADH + H+ (R03707, EC 1.1.1.76). Catalysed by meso-butanediol dehydrogenase / (S,S)-butanediol dehydrogenase / diacetyl reductase: AMJ99_CH02536.
  5-Phosphoribosylamine <=> 5'-Phosphoribosylglycinamide. ATP + 5-Phosphoribosylamine + Glycine <=> ADP + Orthophosphate + 5'-Phosphoribosylglycinamide (R04144, EC 6.3.4.13). Catalysed by phosphoribosylamine---glycine ligase: purD (AMJ99_CH00904).
  5'-Phosphoribosylglycinamide <=> 5'-Phosphoribosyl-N-formylglycinamide. 10-Formyltetrahydrofolate + 5'-Phosphoribosylglycinamide <=> Tetrahydrofolate + 5'-Phosphoribosyl-N-formylglycinamide (R04325, EC 2.1.2.2). Catalysed by phosphoribosylglycinamide formyltransferase 1: purN (AMJ99_CH01608).
  5'-Phosphoribosyl-N-formylglycinamide <=> 2-(Formamido)-N1-(5'-phosphoribosyl)acetamidine. ATP + 5'-Phosphoribosyl-N-formylglycinamide + L-Glutamine + H2O <=> ADP + Orthophosphate + 2-(Formamido)-N1-(5'-phosphoribosyl)acetamidine + L-Glutamate (R04463, EC 6.3.5.3). Catalysed by phosphoribosylformylglycinamidine synthase subunit PurS: purS (AMJ99_CH02412); phosphoribosylformylglycinamidine synthase subunit PurQ / glutaminase: purQ; phosphoribosylformylglycinamidine synthase subunit PurL: purL (AMJ99_CH02419).
  2-(Formamido)-N1-(5'-phosphoribosyl)acetamidine <=> Aminoimidazole ribotide. ATP + 2-(Formamido)-N1-(5'-phosphoribosyl)acetamidine <=> ADP + Orthophosphate + Aminoimidazole ribotide (R04208, EC 6.3.3.1). Catalysed by phosphoribosylformylglycinamidine cyclo-ligase: purM (AMJ99_CH01609).
  Aminoimidazole ribotide <=> 5-Carboxyamino-1-(5-phospho-D-ribosyl)imidazole. ATP + Aminoimidazole ribotide + HCO3- <=> ADP + Orthophosphate + 5-Carboxyamino-1-(5-phospho-D-ribosyl)imidazole (R07404, EC 6.3.4.18). Catalysed by 5-(carboxyamino)imidazole ribonucleotide synthase: purK (AMJ99_CH03809).
  5-Carboxyamino-1-(5-phospho-D-ribosyl)imidazole <=> 1-(5-Phospho-D-ribosyl)-5-amino-4-imidazolecarboxylate (R07405, EC 5.4.99.18). Catalysed by 5-(carboxyamino)imidazole ribonucleotide mutase: purE (AMJ99_CH03808).
  1-(5-Phospho-D-ribosyl)-5-amino-4-imidazolecarboxylate <=> 1-(5'-Phosphoribosyl)-5-amino-4-(N-succinocarboxamide)-imidazole. ATP + 1-(5-Phospho-D-ribosyl)-5-amino-4-imidazolecarboxylate + L-Aspartate <=> ADP + Orthophosphate + 1-(5'-Phosphoribosyl)-5-amino-4-(N-succinocarboxamide)-imidazole (R04591, EC 6.3.2.6). Catalysed by phosphoribosylaminoimidazole-succinocarboxamide synthase: purC-1 (AMJ99_CH02411), purC-2 (AMJ99_CH03675).
  1-(5'-Phosphoribosyl)-5-amino-4-(N-succinocarboxamide)-imidazole <=> 1-(5'-Phosphoribosyl)-5-amino-4-imidazolecarboxamide. 1-(5'-Phosphoribosyl)-5-amino-4-(N-succinocarboxamide)-imidazole <=> Fumarate + 1-(5'-Phosphoribosyl)-5-amino-4-imidazolecarboxamide (R04559, EC 4.3.2.2). Catalysed by adenylosuccinate lyase: purB (AMJ99_CH02405).
  1-(5'-Phosphoribosyl)-5-amino-4-imidazolecarboxamide <=> 1-(5'-Phosphoribosyl)-5-formamido-4-imidazolecarboxamide. 10-Formyltetrahydrofolate + 1-(5'-Phosphoribosyl)-5-amino-4-imidazolecarboxamide <=> Tetrahydrofolate + 1-(5'-Phosphoribosyl)-5-formamido-4-imidazolecarboxamide (R04560, EC 2.1.2.3). Catalysed by phosphoribosylaminoimidazolecarboxamide formyltransferase / IMP cyclohydrolase: purH.
  (2S,3S)-3-Hydroxy-2-methylbutanoyl-CoA <=> 2-Methylacetoacetyl-CoA. (2S,3S)-3-Hydroxy-2-methylbutanoyl-CoA + NAD+ <=> 2-Methylacetoacetyl-CoA + NADH + H+ (R04203, EC 1.1.1.35). Catalysed by 3-hydroxyacyl-CoA dehydrogenase / enoyl-CoA hydratase / 3-hydroxybutyryl-CoA epimerase: fadJ.
  (2S,3S)-3-Hydroxy-2-methylbutanoyl-CoA <=> 2-Methylbut-2-enoyl-CoA. (2S,3S)-3-Hydroxy-2-methylbutanoyl-CoA <=> 2-Methylbut-2-enoyl-CoA + H2O (R04204, EC 4.2.1.17). Catalysed by enoyl-CoA hydratase: fadB; 3-hydroxyacyl-CoA dehydrogenase / enoyl-CoA hydratase / 3-hydroxybutyryl-CoA epimerase: fadJ.
  2-Octaprenyl-6-methoxy-1,4-benzoquinone <=> 2-Octaprenyl-3-methyl-6-methoxy-1,4-benzoquinone. 2-Octaprenyl-6-methoxy-1,4-benzoquinone + S-Adenosyl-L-methionine <=> 2-Octaprenyl-3-methyl-6-methoxy-1,4-benzoquinone + S-Adenosyl-L-homocysteine (R04990). Catalysed by demethylmenaquinone methyltransferase / 2-methoxy-6-polyprenyl-1,4-benzoquinol methylase: ubiE.
  2-Octaprenyl-3-methyl-5-hydroxy-6-methoxy-1,4-benzoquinone <=> Ubiquinone-8. 2-Octaprenyl-3-methyl-5-hydroxy-6-methoxy-1,4-benzoquinone + S-Adenosyl-L-methionine <=> Ubiquinone-8 + S-Adenosyl-L-homocysteine (R05614, EC 2.1.1.64). Catalysed by 2-polyprenyl-6-hydroxyphenyl methylase / 3-demethylubiquinone-9 3-methyltransferase: ubiG.
  dTDP-6-deoxy-beta-L-talose <=> dTDP-L-rhamnose (R10279, EC 5.1.3.25). Catalysed by dTDP-L-rhamnose 4-epimerase: AMJ99_PD00169.
  meso-2,3-Butanediol <=> (R)-Acetoin. meso-2,3-Butanediol + NAD+ <=> (R)-Acetoin + NADH + H+ (R10505, EC 1.1.1.-). Catalysed by meso-butanediol dehydrogenase / (S,S)-butanediol dehydrogenase / diacetyl reductase: AMJ99_CH02536.
  UDP-glucose <=> D-Glucose 1-phosphate. UTP + D-Glucose 1-phosphate <=> Diphosphate + UDP-glucose (R00289, EC 2.7.7.9). Catalysed by UTP--glucose-1-phosphate uridylyltransferase: exoN (AMJ99_CH03838).
  D-Fructose <=> D-Fructose 6-phosphate. ATP + D-Fructose <=> ADP + D-Fructose 6-phosphate (R00760, EC 2.7.1.4). Catalysed by fructokinase: frk (AMJ99_CH00491).
  Sucrose <=> D-Fructose. Sucrose + H2O <=> D-Fructose + D-Glucose (R00801, EC 3.2.1.20, 3.2.1.26). Catalysed by alpha-glucosidase: aglA (AMJ99_CH00738), AMJ99_CH03301; beta-fructofuranosidase: AMJ99_PC00372, AMJ99_PD00054.
  UDP-glucose <=> alpha,alpha'-Trehalose 6-phosphate. UDP-glucose + alpha-D-Glucose 6-phosphate <=> UDP + alpha,alpha'-Trehalose 6-phosphate (R02737, EC 2.4.1.15). Catalysed by trehalose 6-phosphate synthase: otsA (AMJ99_CH00492).
  alpha,alpha'-Trehalose 6-phosphate <=> alpha,alpha-Trehalose. alpha,alpha'-Trehalose 6-phosphate + H2O <=> alpha,alpha-Trehalose + Orthophosphate (R02778, EC 3.1.3.12). Catalysed by trehalose 6-phosphate phosphatase: otsB (AMJ99_PA00299).
  Links UDP-glucose and UDP-6-sulfoquinovose. UDP-glucose + Sulfite <=> UDP-6-sulfoquinovose + H2O (R05775, EC 3.13.1.1). Catalysed by UDP-sulfoquinovose synthase: AMJ99_CH03737.
  (S)-3-Methyl-2-oxopentanoic acid + Enzyme N6-(lipoyl)lysine <=> [Dihydrolipoyllysine-residue (2-methylpropanoyl)transferase] S-(2-methylbutanoyl)dihydrolipoyllysine + CO2 (R04225, EC 1.2.4.4). Catalysed by 2-oxoisovalerate dehydrogenase E1 component subunit alpha: bkdA1 (AMJ99_PA00088); 2-oxoisovalerate dehydrogenase E1 component subunit beta: bkdA2 (AMJ99_PA00089).
  Prephytoene diphosphate <=> all-trans-Phytoene + Diphosphate (R07270, EC 2.5.1.32). Catalysed by 15-cis-phytoene synthase: AMJ99_CH01960.
  Enzyme N6-(dihydrolipoyl)lysine + NAD+ <=> Enzyme N6-(lipoyl)lysine + NADH + H+ (R07618, EC 1.8.1.4). Catalysed by dihydrolipoyl dehydrogenase: lpdA, AMJ99_CH04160, lpdV.

Other genes on the map:
  hss (AMJ99_CH03830): homospermidine synthase [K00808; EC 2.5.1.44]
  ppdK (AMJ99_CH01020): pyruvate phosphate dikinase [K01006; EC 2.7.9.1]
  plsX (AMJ99_CH01642): phosphate acyltransferase [K03621; EC 2.3.1.274]

Modules complete in this genome:
  Valine/isoleucine biosynthesis, pyruvate => valine / 2-oxobutanoate => isoleucine (M00019)
  Cysteine biosynthesis, serine => cysteine (M00021)
  Shikimate pathway, phosphoenolpyruvate + erythrose-4P => chorismate (M00022)
  Tryptophan biosynthesis, chorismate => tryptophan (M00023)
  Phenylalanine biosynthesis, chorismate => phenylpyruvate => phenylalanine (M00024)
  C10-C20 isoprenoid biosynthesis, bacteria (M00364)
  Histidine biosynthesis, PRPP => histidine (M00026)
  Tyrosine biosynthesis, chorismate => arogenate => tyrosine (M00040)
  Glyoxylate cycle (M00012)
  Threonine biosynthesis, aspartate => homoserine => threonine (M00018)
  C5 isoprenoid biosynthesis, non-mevalonate pathway (M00096)
  Trehalose biosynthesis, D-glucose-1P => trehalose (M00565)
  Leucine biosynthesis, 2-oxoisovalerate => 2-oxoisocaproate (M00432)
